A KEGG organism pathway
Organism: Gordonia insulae (Prokaryotes > Bacteria > Actinomycetota > Gordonia) (part 2 of 3)
The steps and any description are KEGG's general ones. This genome's genes are matched to them by orthology.

## Reaction sequence 21 (genes listed for only part of it)
1) L-Aspartate 4-semialdehyde => 2-Amino-4,5-dihydroxy-6-oxo-7-(phosphooxy)heptanoate. 2-Amino-4,5-dihydroxy-6-oxo-7-(phosphooxy)heptanoate <=> Glycerone phosphate + L-Aspartate 4-semialdehyde (R10673, EC 4.1.2.56). Catalysed by 2-amino-4,5-dihydroxy-6-oxo-7-(phosphooxy)heptanoate synthase: griI (D7316_02313).
2) 2-Amino-4,5-dihydroxy-6-oxo-7-(phosphooxy)heptanoate <=> 3-Amino-4-hydroxybenzoate. 2-Amino-4,5-dihydroxy-6-oxo-7-(phosphooxy)heptanoate <=> 3-Amino-4-hydroxybenzoate + Orthophosphate + 2 H2O (R10469, EC 4.1.99.20). Catalysed by 3-amino-4-hydroxybenzoic acid synthase: griH (D7316_02314).
3) 3-Amino-4-hydroxybenzoate <=> Grixazone B. Reaction R10720. No gene is listed for this step.

## Reaction sequence 22 (genes listed for only part of it)
1) Lycopene <=> gamma-Carotene (R05341, EC 5.5.1.19). Catalysed by lycopene beta-cyclase: crtL (D7316_00915).
2) gamma-Carotene <=> beta-Carotene (R03824, EC 5.5.1.19). Catalysed by lycopene beta-cyclase: crtL.
3) beta-Carotene <=> beta-Cryptoxanthin. Reaction R07558. No gene is listed for this step.
4) beta-Cryptoxanthin <=> Zeaxanthin. Reaction R07559. No gene is listed for this step.

## Further reactions
* Obtusifoliol <=> 4alpha-Methyl-5alpha-ergosta-8,14,24(28)-trien-3beta-ol. Obtusifoliol + 3 [Reduced NADPH---hemoprotein reductase] + 3 Oxygen <=> 4alpha-Methyl-5alpha-ergosta-8,14,24(28)-trien-3beta-ol + Formate + 3 [Oxidized NADPH---hemoprotein reductase] + 4 H2O (R05731, EC 1.14.14.154). Catalysed by sterol 14alpha-demethylase: D7316_04872.
* Lanosterol <=> 4,4-Dimethyl-5alpha-cholesta-8,14,24-trien-3beta-ol. Lanosterol + 3 [Reduced NADPH---hemoprotein reductase] + 3 Oxygen <=> 4,4-Dimethyl-5alpha-cholesta-8,14,24-trien-3beta-ol + Formate + 3 [Oxidized NADPH---hemoprotein reductase] + 4 H2O (R05640, EC 1.14.14.154). Catalysed by sterol 14alpha-demethylase: D7316_04872.
* OPC8-CoA <=> trans-2-Enoyl-OPC8-CoA. OPC8-CoA + FAD <=> trans-2-Enoyl-OPC8-CoA + FADH2 (R07888, EC 1.3.3.6). Catalysed by acyl-CoA oxidase: acrC_8 (D7316_04605).
* 3-Oxo-OPC8-CoA <=> OPC6-CoA. OPC6-CoA + Acetyl-CoA <=> CoA + 3-Oxo-OPC8-CoA (R07891, EC 2.3.1.16). Catalysed by acetyl-CoA acyltransferase: fadA5_2 (D7316_04489), fadA5_3 (D7316_04512), paaJ_1 (D7316_02062), fadA_1 (D7316_02097), paaJ_2 (D7316_02288), paaJ_3 (D7316_02373), fadA_4 (D7316_02486), fadA_5 (D7316_02520), fadA_7 (D7316_03111), fadA5_1 (D7316_03223), fadA_8 (D7316_03580).
* OPC6-CoA <=> trans-2-Enoyl-OPC6-CoA. OPC6-CoA + FAD <=> trans-2-Enoyl-OPC6-CoA + FADH2 (R07892, EC 1.3.3.6). Catalysed by acyl-CoA oxidase: acrC_8.
* 3-Oxo-OPC6-CoA <=> OPC4-CoA. OPC4-CoA + Acetyl-CoA <=> CoA + 3-Oxo-OPC6-CoA (R07895, EC 2.3.1.16). Catalysed by acetyl-CoA acyltransferase: fadA5_2, fadA5_3, paaJ_1, fadA_1, paaJ_2, paaJ_3, fadA_4, fadA_5, fadA_7, fadA5_1, fadA_8.
* OPC4-CoA <=> trans-2-Enoyl-OPC4-CoA. OPC4-CoA + FAD <=> trans-2-Enoyl-OPC4-CoA + FADH2 (R07896, EC 1.3.3.6). Catalysed by acyl-CoA oxidase: acrC_8.
* 3-Oxo-OPC4-CoA <=> (+)-7-Isojasmonic acid CoA. (+)-7-Isojasmonic acid CoA + Acetyl-CoA <=> CoA + 3-Oxo-OPC4-CoA (R07899, EC 2.3.1.16). Catalysed by acetyl-CoA acyltransferase: fadA5_2, fadA5_3, paaJ_1, fadA_1, paaJ_2, paaJ_3, fadA_4, fadA_5, fadA_7, fadA5_1, fadA_8.
* Acetyl-CoA <=> Acetoacetyl-CoA. 2 Acetyl-CoA <=> CoA + Acetoacetyl-CoA (R00238, EC 2.3.1.16, 2.3.1.9). Catalysed by acetyl-CoA C-acetyltransferase: D7316_00460, pcaF (D7316_01617), bktB (D7316_01927), D7316_02053, fadA_2 (D7316_02117), thlA_1 (D7316_02280), fadA_3 (D7316_02345), thlA_2 (D7316_02399), fadI_3 (D7316_02929), fadA_6 (D7316_02988), D7316_04308, fadA5_2, fadA5_3, D7316_04516, caiD_13 (D7316_05331); acetyl-CoA acyltransferase: fadA5_2, fadA5_3, paaJ_1, fadA_1, paaJ_2, paaJ_3, fadA_4, fadA_5, fadA_7, fadA5_1, fadA_8.
* 2-Phosphoglycolate <=> Glycolate. 2-Phosphoglycolate + H2O <=> Glycolate + Orthophosphate (R01334, EC 3.1.3.18). Catalysed by phosphoglycolate phosphatase: D7316_00182.
* Glycolate + Oxygen <=> Glyoxylate + Hydrogen peroxide (R00475, EC 1.1.3.15). Catalysed by glycolate dehydrogenase FAD-linked subunit: D7316_04238.
* Hydrogen peroxide <=> Oxygen. 2 Hydrogen peroxide <=> Oxygen + 2 H2O (R00009, EC 1.11.1.6). Catalysed by catalase: katA (D7316_01044).
* Glyoxylate + L-Glutamate <=> 2-Oxoglutarate + Glycine. Glycine + 2-Oxoglutarate <=> Glyoxylate + L-Glutamate (R00372, EC 2.6.1.-). Catalysed by 2-aminoadipate transaminase: lysN_1 (D7316_04408).
* Glycine <=> L-Serine. 5,10-Methylenetetrahydrofolate + Glycine + H2O <=> Tetrahydrofolate + L-Serine (R00945, EC 2.1.2.1). Catalysed by glycine hydroxymethyltransferase: glyA (D7316_01345), glyA1 (D7316_01575).
* Glycine <=> Ammonia. Glycine + Tetrahydrofolate + NAD+ <=> 5,10-Methylenetetrahydrofolate + Ammonia + CO2 + NADH + H+ (R01221, EC 1.4.1.27). Catalysed by glycine cleavage system P protein (glycine dehydrogenase): gcvP (D7316_01251); dihydrolipoyl dehydrogenase: lpdC (D7316_02740); glycine cleavage system T protein (aminomethyltransferase): gcvT (D7316_00217); glycine cleavage system H protein: gcvH (D7316_01256).
* 2-Methoxy-6-all-trans-polyprenyl-1,4-benzoquinol <=> 5-Methoxy-2-methyl-3-(all-trans-polyprenyl)benzene-1,4-diol. S-Adenosyl-L-methionine + 2-Methoxy-6-all-trans-polyprenyl-1,4-benzoquinol <=> S-Adenosyl-L-homocysteine + 5-Methoxy-2-methyl-3-(all-trans-polyprenyl)benzene-1,4-diol (R09737, EC 2.1.1.201). Catalysed by demethylmenaquinone methyltransferase / 2-methoxy-6-polyprenyl-1,4-benzoquinol methylase: menG_4.
* 3,4-Dihydroxy-L-phenylalanine <=> 4,5-seco-Dopa. 3,4-Dihydroxy-L-phenylalanine + Oxygen <=> 4,5-seco-Dopa (R08836, EC 1.13.11.-). Catalysed by 4,5-DOPA dioxygenase extradiol: ygiD (D7316_01691).
* D-Fructose 6-phosphate <=> D-Mannose 6-phosphate. D-Mannose 6-phosphate <=> D-Fructose 6-phosphate (R00772, EC 5.3.1.8). Catalysed by mannose-6-phosphate isomerase: manA (D7316_05392).
* D-Mannose 6-phosphate <=> D-Mannose 1-phosphate (R01818, EC 5.4.2.8). Catalysed by phosphomannomutase: D7316_01473.
* D-Mannose 1-phosphate <=> GDP-mannose. GTP + D-Mannose 1-phosphate <=> Diphosphate + GDP-mannose (R00885, EC 2.7.7.13). Catalysed by mannose-1-phosphate guanylyltransferase: hddC (D7316_01396).
* Anthraniloyl-CoA <=> 2-Methylquinolin-4-ol. Anthraniloyl-CoA + 2 Malonyl-CoA <=> 2-Methylquinolin-4-ol + 3 CO2 + 3 CoA (R12049, EC 2.3.1.-). Catalysed by acyl carrier protein: acpM (D7316_00151), acpP (D7316_03169).
* Indoleglycerol phosphate <=> Indole. Indoleglycerol phosphate <=> Indole + D-Glyceraldehyde 3-phosphate (R02340, EC 4.2.1.20). Catalysed by tryptophan synthase alpha chain: trpA; tryptophan synthase beta chain: trpB_1; tryptophan synthase beta chain: trpB_2.
* L-Methionine <=> S-Adenosyl-L-methionine. Orthophosphate + Diphosphate + S-Adenosyl-L-methionine <=> ATP + L-Methionine + H2O (R00177, EC 2.5.1.6). Catalysed by S-adenosylmethionine synthetase: metK (D7316_00872).
* L-4-Hydroxyphenylglycine + L-Arginine + L-Serine <=> Nocardicin G. 5 ATP + 3 L-4-Hydroxyphenylglycine + L-Arginine + L-Serine + H2O <=> 5 AMP + 5 Diphosphate + Nocardicin G + L-4-Hydroxyphenylglycyl-L-arginine (R10880). Catalysed by MbtH protein: ybdZ_1 (D7316_04968), ybdZ_2 (D7316_04975), ybdZ_3 (D7316_04990).
* (S)-beta-Tyrosyl-[pcp] <=> (S)-3-Chloro-beta-tyrosyl-[pcp]. (S)-beta-Tyrosyl-[pcp] + FADH2 + Cl- + Oxygen + H+ <=> (S)-3-Chloro-beta-tyrosyl-[pcp] + FAD + 2 H2O (R11368, EC 1.14.19.-). Catalysed by FAD-dependent halogenase: lodB (D7316_00962).
* delta-Carotene <=> alpha-Carotene (R06962, EC 5.5.1.19). Catalysed by lycopene beta-cyclase: crtL.
* (R)-2-Aza-beta-tyrosyl-[pcp] <=> (R)-2-Aza-3-chloro-beta-tyrosyl-[pcp]. (R)-2-Aza-beta-tyrosyl-[pcp] + FADH2 + Cl- + Oxygen + H+ <=> (R)-2-Aza-3-chloro-beta-tyrosyl-[pcp] + FAD + 2 H2O (R11393, EC 1.14.19.-). Catalysed by FAD-dependent halogenase: lodB.
* Fe-coproporphyrin III <=> Heme. Fe-coproporphyrin III + 2 Hydrogen peroxide <=> Heme + 2 CO2 + 4 H2O (R11522, EC 1.3.98.5). Catalysed by hydrogen peroxide-dependent heme synthase: D7316_00786.
* L-Arogenate <=> L-Phenylalanine. L-Arogenate <=> L-Phenylalanine + H2O + CO2 (R00691, EC 4.2.1.51). Catalysed by prephenate dehydratase: pheA.
* O-Acetyl-L-serine + Hydrogen sulfide <=> L-Cysteine. O-Acetyl-L-serine + Hydrogen sulfide <=> L-Cysteine + Acetate (R00897, EC 2.5.1.47). Catalysed by cysteine synthase: sbnA (D7316_04637).
* 3-Dehydroshikimate <=> 3,4-Dihydroxybenzoate. 3-Dehydroshikimate <=> 3,4-Dihydroxybenzoate + H2O (R01627, EC 4.2.1.118). Catalysed by 3-dehydroshikimate dehydratase: lly (D7316_05045).
* L-Histidine => Hercynine. L-Histidine + 3 S-Adenosyl-L-methionine + H+ <=> Hercynine + 3 S-Adenosyl-L-homocysteine (R01169, EC 2.1.1.44). Catalysed by L-histidine Nalpha-methyltransferase: egtD (D7316_02909).
* trans,trans-Farnesyl diphosphate <=> di-trans,poly-cis-Undecaprenyl diphosphate. trans,trans-Farnesyl diphosphate + 8 Isopentenyl diphosphate <=> di-trans,poly-cis-Undecaprenyl diphosphate + 8 Diphosphate (R06447, EC 2.5.1.31). Catalysed by undecaprenyl diphosphate synthase: D7316_00120.
* Lanosterol <=> 4,4-Dimethyl-5alpha-cholesta-8,14,24-trien-3beta-ol. Lanosterol + 6 Reduced ferredoxin + 6 H+ + 3 Oxygen <=> 4,4-Dimethyl-5alpha-cholesta-8,14,24-trien-3beta-ol + Formate + 6 Oxidized ferredoxin + 4 H2O (R12323, EC 1.14.15.36). Catalysed by sterol 14alpha-demethylase: D7316_04872.
* Acyl-carrier protein + Malonyl-CoA <=> Malonyl-[acyl-carrier protein]. Malonyl-CoA + Acyl-carrier protein <=> CoA + Malonyl-[acyl-carrier protein] (R01626, EC 2.3.1.39). Catalysed by [acyl-carrier-protein] S-malonyltransferase: fabD (D7316_00152).
* Links Long-chain acyl-[acyl-carrier protein] + Malonyl-[acyl-carrier protein] and Acyl-carrier protein + Long-chain 3-oxoacyl-[acyl-carrier protein]. Long-chain acyl-[acyl-carrier protein] + Malonyl-[acyl-carrier protein] <=> Long-chain 3-oxoacyl-[acyl-carrier protein] + CO2 + Acyl-carrier protein (R13258, EC 2.3.1.293). Catalysed by meromycolic acid 3-oxoacyl-[acyl-carrier protein] synthase I: kasA (D7316_00150).
* Links Very-long-chain acyl-[acyl-carrier protein] + Malonyl-[acyl-carrier protein] and Acyl-carrier protein + Very-long-chain 3-oxoacyl-[acyl-carrier protein]. Very-long-chain acyl-[acyl-carrier protein] + Malonyl-[acyl-carrier protein] <=> Very-long-chain 3-oxoacyl-[acyl-carrier protein] + CO2 + Acyl-carrier protein (R13262, EC 2.3.1.293). Catalysed by meromycolic acid 3-oxoacyl-[acyl-carrier protein] synthase I: kasA.
* Ultra-long-chain mono-unsaturated acyl-[acyl-carrier protein] + Malonyl-[acyl-carrier protein] <=> Ultra-long-chain mono-unsaturated 3-oxo-fatty acyl-[acyl-carrier protein]. Ultra-long-chain mono-unsaturated acyl-[acyl-carrier protein] + Malonyl-[acyl-carrier protein] <=> Ultra-long-chain mono-unsaturated 3-oxo-fatty acyl-[acyl-carrier protein] + CO2 + Acyl-carrier protein (R13266, EC 2.3.1.293). Catalysed by meromycolic acid 3-oxoacyl-[acyl-carrier protein] synthase I: kasA.
* Ultra-long-chain mono-unsaturated 3-oxo-fatty acyl-[acyl-carrier protein] <=> Ultra-long-chain mono-unsaturated (3R)-3-hydroxyacyl-[acyl-carrier protein]. Ultra-long-chain mono-unsaturated (3R)-3-hydroxyacyl-[acyl-carrier protein] + NADP+ <=> Ultra-long-chain mono-unsaturated 3-oxo-fatty acyl-[acyl-carrier protein] + NADPH + H+ (R13267, EC 1.1.1.-). Catalysed by meromycolic acid 3-oxoacyl-[acyl-carrier protein] reductase: fabG1_1 (D7316_00937).
* Ultra-long-chain mono-unsaturated (3R)-3-hydroxyacyl-[acyl-carrier protein] <=> Ultra-long-chain mono-unsaturated trans-2-enoyl-[acyl-carrier protein]. Ultra-long-chain mono-unsaturated (3R)-3-hydroxyacyl-[acyl-carrier protein] <=> Ultra-long-chain mono-unsaturated trans-2-enoyl-[acyl-carrier protein] + H2O (R13268, EC 4.2.1.-). Catalysed by meromycolic acid (3R)-3-hydroxyacyl-[acyl-carrier protein] dehydratase HadAB: D7316_03992, phaJ (D7316_04775).
* Ultra-long-chain mono-unsaturated trans-2-enoyl-[acyl-carrier protein] <=> Ultra-long-chain mono-unsaturated acyl-[acyl-carrier protein]. Ultra-long-chain mono-unsaturated acyl-[acyl-carrier protein] + NAD+ <=> Ultra-long-chain mono-unsaturated trans-2-enoyl-[acyl-carrier protein] + NADH + H+ (R13269, EC 1.3.1.118). Catalysed by meromycolic acid enoyl-[acyl-carrier protein] reductase: inhA (D7316_00938).
* Ultra-long-chain di-unsaturated 3-oxo-fatty acyl-[acyl-carrier protein] <=> Ultra-long-chain di-unsaturated (3R)-3-hydroxyacyl-[acyl-carrier protein]. Ultra-long-chain di-unsaturated (3R)-3-hydroxyacyl-[acyl-carrier protein] + NADP+ <=> Ultra-long-chain di-unsaturated 3-oxo-fatty acyl-[acyl-carrier protein] + NADPH + H+ (R13271, EC 1.1.1.-). Catalysed by meromycolic acid 3-oxoacyl-[acyl-carrier protein] reductase: fabG1_1.
* Ultra-long-chain di-unsaturated trans-2-enoyl-[acyl-carrier protein] <=> Ultra-long-chain di-unsaturated acyl-[acyl-carrier protein]. Ultra-long-chain di-unsaturated acyl-[acyl-carrier protein] + NAD+ <=> Ultra-long-chain di-unsaturated trans-2-enoyl-[acyl-carrier protein] + NADH + H+ (R13273, EC 1.3.1.118). Catalysed by meromycolic acid enoyl-[acyl-carrier protein] reductase: inhA.
* Acetyl-CoA <=> Malonyl-CoA. ATP + Acetyl-CoA + HCO3- <=> ADP + Orthophosphate + Malonyl-CoA (R00742, EC 6.4.1.2). Catalysed by acetyl-CoA carboxylase biotin carboxyl carrier protein: D7316_05174; acetyl-CoA/propionyl-CoA/long-chain acyl-CoA carboxylase, biotin carboxylase, biotin carboxyl carrier protein: accA1_2 (D7316_01437); acetyl-CoA/propionyl-CoA carboxylase carboxyl transferase subunit: accD6 (D7316_00149).
* Acetaldehyde <=> Acetate. Acetaldehyde + NAD+ + H2O <=> Acetate + NADH + H+ (R00710, EC 1.2.1.3). Catalysed by aldehyde dehydrogenase (NAD+): ald_2 (D7316_01655), ald_3 (D7316_01712), puuC_1 (D7316_02014), aldA (D7316_02078), ald_4 (D7316_02110), geoB_1 (D7316_02155), betB_3 (D7316_02348), ald_5 (D7316_02509), geoB_2 (D7316_03234), ald_6 (D7316_03764), alkH (D7316_04274), geoB_3 (D7316_04275), geoB_4 (D7316_04312), geoB_5 (D7316_04541), D7316_04868.
* Acetate <=> Acetyl-CoA. ATP + Acetate + CoA <=> AMP + Diphosphate + Acetyl-CoA (R00235, EC 6.2.1.1). Catalysed by acetyl-CoA synthetase: acsA_2 (D7316_03227), acsA_3 (D7316_03876), acsA_4 (D7316_04049).
* Propanoyl-CoA + Acetyl-CoA <=> 2-Methylacetoacetyl-CoA. Propanoyl-CoA + Acetyl-CoA <=> CoA + 2-Methylacetoacetyl-CoA (R00927, EC 2.3.1.16). Catalysed by acetyl-CoA acyltransferase: fadA5_2, fadA5_3, paaJ_1, fadA_1, paaJ_2, paaJ_3, fadA_4, fadA_5, fadA_7, fadA5_1, fadA_8.
* cis-beta-D-Glucosyl-2-hydroxycinnamate <=> cis-2-Hydroxycinnamate. cis-beta-D-Glucosyl-2-hydroxycinnamate + H2O <=> cis-2-Hydroxycinnamate + D-Glucose (R04998, EC 3.2.1.21). Catalysed by beta-glucosidase: bglB (D7316_05321); beta-glucosidase: bglA_1 (D7316_00174).
* Acetaldehyde <=> Acetate. Acetaldehyde + NADP+ + H2O <=> Acetate + NADPH + H+ (R00711, EC 1.2.1.-). Catalysed by aldehyde dehydrogenase: thcA (D7316_03562).
* Malonyl-CoA <=> Dodecanoyl-[acyl-carrier protein]. Malonyl-CoA + Acetyl-CoA <=> Dodecanoyl-[acyl-carrier protein] (R11671). Catalysed by 3-oxoacyl-[acyl-carrier protein] reductase: novJ (D7316_01703), fabG2_1 (D7316_02281), fabG_5 (D7316_02376), fabG_10 (D7316_02541), fabG_12 (D7316_02930), fabG_14 (D7316_03224), fabG_15 (D7316_03258), fabG_16 (D7316_03725), fabG_20 (D7316_04306), fabG_25 (D7316_04683), fabG_27 (D7316_04876); [acyl-carrier-protein] S-malonyltransferase: fabD.
* Pyruvate <=> Phosphoenolpyruvate. ATP + Pyruvate + H2O <=> AMP + Phosphoenolpyruvate + Orthophosphate (R00199, EC 2.7.9.2). Catalysed by pyruvate, water dikinase: ppsA_1 (D7316_01297).
* Pyruvate <=> Phosphoenolpyruvate. ATP + Pyruvate <=> ADP + Phosphoenolpyruvate (R00200, EC 2.7.1.40). Catalysed by pyruvate kinase: pyk (D7316_00347).
* Pyruvate <=> Acetyl-CoA. Pyruvate + CoA + NAD+ <=> Acetyl-CoA + CO2 + NADH + H+ (R00209, EC 1.2.1.104). Catalysed by pyruvate dehydrogenase E1 component: aceE_1 (D7316_00154), aceE_2 (D7316_02462); dihydrolipoyl dehydrogenase: lpdC; pyruvate dehydrogenase E2 component (dihydrolipoyllysine-residue acetyltransferase): dlaT (D7316_00215).
* Oxaloacetate <=> Phosphoenolpyruvate. GTP + Oxaloacetate <=> GDP + Phosphoenolpyruvate + CO2 (R00431, EC 4.1.1.32). Catalysed by phosphoenolpyruvate carboxykinase (GTP): pckG (D7316_02962).
* Oxaloacetate <=> Phosphoenolpyruvate. ITP + Oxaloacetate <=> IDP + Phosphoenolpyruvate + CO2 (R00726, EC 4.1.1.32). Catalysed by phosphoenolpyruvate carboxykinase (GTP): pckG.
* Sinapyl alcohol <=> Syringyl lignin (R03919, EC 1.11.1.21). Catalysed by catalase-peroxidase: katG (D7316_01194).
* Dopamine <=> 3,4-Dihydroxyphenylacetaldehyde. Dopamine + H2O + Oxygen <=> 3,4-Dihydroxyphenylacetaldehyde + Ammonia + Hydrogen peroxide (R04300, EC 1.4.3.21, 1.4.3.4). Catalysed by monoamine oxidase: aofH_1 (D7316_00519), aofH_2 (D7316_03367); primary-amine oxidase: maoII (D7316_04622).
* L-Tyrosine <=> 3-(4-Hydroxyphenyl)pyruvate. L-Tyrosine + 2-Oxoglutarate <=> 3-(4-Hydroxyphenyl)pyruvate + L-Glutamate (R00734, EC 2.6.1.9). Catalysed by histidinol-phosphate aminotransferase: D7316_00183, hisC, pat_1, pat_2, pat_3.
* Coniferyl alcohol <=> Guaiacyl lignin (R02596, EC 1.11.1.21). Catalysed by catalase-peroxidase: katG.
* 4-Coumaryl alcohol <=> p-Hydroxyphenyl lignin (R04007, EC 1.11.1.21). Catalysed by catalase-peroxidase: katG.
* all-trans-Neurosporene <=> beta-Zeacarotene (R04801, EC 5.5.1.19). Catalysed by lycopene beta-cyclase: crtL.
* Isopentenyl diphosphate + Geranyl diphosphate <=> 2-cis,6-trans-Farnesyl diphosphate. Geranyl diphosphate + Isopentenyl diphosphate <=> 2-cis,6-trans-Farnesyl diphosphate + Diphosphate (R08528, EC 2.5.1.68). Catalysed by short-chain Z-isoprenyl diphosphate synthase: uppS (D7316_01581).
* Dimethylallyl diphosphate <=> tRNA containing 6-isopentenyladenosine. Dimethylallyl diphosphate + tRNA adenine <=> Diphosphate + tRNA containing 6-isopentenyladenosine (R01122, EC 2.5.1.75). Catalysed by tRNA dimethylallyltransferase: miaA (D7316_00735).
* Dimethylallyl diphosphate <=> 1-Hydroxy-2-methyl-2-butenyl 4-diphosphate. Dimethylallyl diphosphate + 2 Oxidized ferredoxin + H2O <=> 1-Hydroxy-2-methyl-2-butenyl 4-diphosphate + 2 Reduced ferredoxin + 2 H+ (R08210, EC 1.17.7.4). Catalysed by 4-hydroxy-3-methylbut-2-en-1-yl diphosphate reductase: ispH1.
* Menaquinone <=> Menaquinol. Menaquinone + H+ + NADH <=> Menaquinol + NAD+ (R02964, EC 1.6.5.2). Catalysed by NAD(P)H dehydrogenase (quinone): kefF (D7316_00891); NAD(P)H dehydrogenase (quinone): qorB (D7316_02654).
* (2S,3S)-2,3-Dihydro-2,3-dihydroxybenzoate <=> 2,3-Dihydroxybenzoate. (2S,3S)-2,3-Dihydro-2,3-dihydroxybenzoate + NAD+ <=> 2,3-Dihydroxybenzoate + NADH + H+ (R01505, EC 1.3.1.28). Catalysed by 2,3-dihydro-2,3-dihydroxybenzoate dehydrogenase: entA (D7316_00954).
* 2,3-Dihydroxybenzoate <=> Enterochelin. 6 ATP + 3 2,3-Dihydroxybenzoate + 3 L-Serine <=> Enterochelin + 6 AMP + 6 Diphosphate (R07644, EC 6.3.2.14). Catalysed by enterobactin synthetase component D / holo-[acyl-carrier protein] synthase: npt (D7316_00677); 2,3-dihydroxybenzoate---[aryl-carrier protein] ligase: dhbE_1 (D7316_00956).
* Isochorismate <=> Salicylate. Isochorismate <=> Salicylate + Pyruvate (R06602, EC 4.2.99.21). Catalysed by salicylate synthetase: mbtI (D7316_02888).
* Phylloquinol <=> Phylloquinone. Phylloquinone + NADH + H+ <=> Phylloquinol + NAD+ (R03816, EC 1.6.5.2). Catalysed by NAD(P)H dehydrogenase (quinone): kefF; NAD(P)H dehydrogenase (quinone): qorB.
* Diacetyl <=> (S)-Acetoin. Diacetyl + NADH + H+ <=> (S)-Acetoin + NAD+ (R09078, EC 1.1.1.304). Catalysed by meso-butanediol dehydrogenase / (S,S)-butanediol dehydrogenase / diacetyl reductase: budC (D7316_03969); meso-butanediol dehydrogenase / (S,S)-butanediol dehydrogenase / diacetyl reductase: gno_2 (D7316_04152).
* L-Valine <=> 3-Methyl-2-oxobutanoic acid. L-Valine + Pyruvate <=> 3-Methyl-2-oxobutanoic acid + L-Alanine (R01215, EC 2.6.1.66). Catalysed by alanine-synthesizing transaminase: aspC (D7316_04188).
* 2-Oxoglutarate <=> Succinyl-CoA. 2-Oxoglutarate + CoA + NAD+ <=> Succinyl-CoA + CO2 + NADH + H+ (R08549, EC 1.2.1.105). Catalysed by dihydrolipoyl dehydrogenase: lpdC; multifunctional 2-oxoglutarate metabolism enzyme: kgd (D7316_01371).
* L-Glutamate <=> 2-Oxoglutarate. 2 L-Glutamate + NADP+ <=> L-Glutamine + 2-Oxoglutarate + NADPH + H+ (R00114, EC 1.4.1.13). Catalysed by glutamate synthase (NADPH) large chain: gltB_1 (D7316_00345), gltA_1 (D7316_01350), gltB_3 (D7316_03542); glutamate synthase (NADPH) small chain: gltD_1 (D7316_00346), gltD_2 (D7316_03541).
* L-Glutamate <=> L-Glutamyl 5-phosphate. ATP + L-Glutamate <=> ADP + L-Glutamyl 5-phosphate (R00239, EC 2.7.2.11). Catalysed by glutamate 5-kinase: proB (D7316_00575).
* L-Glutamate <=> N-Acetyl-L-glutamate. Acetyl-CoA + L-Glutamate <=> CoA + N-Acetyl-L-glutamate (R00259, EC 2.3.1.1). Catalysed by amino-acid N-acetyltransferase: argA (D7316_00716); glutamate N-acetyltransferase / amino-acid N-acetyltransferase: argJ (D7316_00437); N-acetylglutamate synthase: D7316_02813.
* N-Acetyl-L-glutamate <=> N-Acetyl-L-glutamate 5-phosphate. ATP + N-Acetyl-L-glutamate <=> ADP + N-Acetyl-L-glutamate 5-phosphate (R02649, EC 2.7.2.8). Catalysed by acetylglutamate kinase: argB (D7316_00438).
* L-Glutamate + L-Aspartate 4-semialdehyde <=> 2-Oxoglutarate + L-2,4-Diaminobutanoate (R06977, EC 2.6.1.76). Catalysed by diaminobutyrate-2-oxoglutarate transaminase: ectB (D7316_00578).
* Uroporphyrinogen I <=> Coproporphyrinogen I. Uroporphyrinogen I <=> Coproporphyrinogen I + 4 CO2 (R04972, EC 4.1.1.37). Catalysed by uroporphyrinogen decarboxylase: hemE.
* Coproporphyrinogen III <=> Coproporphyrin III. Coproporphyrinogen III + 3 Oxygen <=> Coproporphyrin III + 3 Hydrogen peroxide (R04178, EC 1.3.3.15). Catalysed by protoporphyrinogen/coproporphyrinogen III oxidase: hemY.
* Protoporphyrin <=> Magnesium protoporphyrin. ATP + Protoporphyrin + Magnesium cation + H2O <=> ADP + Orthophosphate + Magnesium protoporphyrin + 2 H+ (R03877, EC 6.6.1.1). Catalysed by magnesium chelatase subunit D: bchI (D7316_00653); magnesium chelatase subunit I: D7316_01845.
* Heme <=> Heme O. Heme + H2O + trans,trans-Farnesyl diphosphate <=> Heme O + Diphosphate (R07411, EC 2.5.1.141). Catalysed by heme o synthase: ctaB (D7316_00897).
* Heme O <=> Heme A. Heme O + H2O + 2 Acceptor <=> Heme A + 2 Reduced acceptor (R07412, EC 1.17.99.9). Catalysed by heme a synthase: ctaA (D7316_00900).
* Heme <=> Biliverdin. Heme + 6 Reduced ferredoxin + 3 Oxygen + 6 H+ <=> Biliverdin + Fe2+ + CO + 6 Oxidized ferredoxin + 3 H2O (R11579, EC 1.14.15.20). Catalysed by heme oxygenase (biliverdin-producing, ferredoxin): hmuO (D7316_00195).
* 3-Phospho-D-glycerate <=> 3-Phospho-D-glyceroyl phosphate. ATP + 3-Phospho-D-glycerate <=> ADP + 3-Phospho-D-glyceroyl phosphate (R01512, EC 2.7.2.3). Catalysed by phosphoglycerate kinase: pgk (D7316_00887).
* 3-Phospho-D-glycerate <=> 3-Phosphonooxypyruvate. 3-Phospho-D-glycerate + NAD+ <=> 3-Phosphonooxypyruvate + NADH + H+ (R01513, EC 1.1.1.95). Catalysed by D-3-phosphoglycerate dehydrogenase / 2-oxoglutarate reductase: D7316_02829, serA (D7316_05464).
* L-Serine <=> Pyruvate. L-Serine <=> Pyruvate + Ammonia (R00220, EC 4.3.1.19). Catalysed by threonine dehydratase: ilvA (D7316_00301), psdht (D7316_01507), tdcB (D7316_01613).
* L-Serine <=> O-Phospho-L-serine. O-Phospho-L-serine + H2O <=> L-Serine + Orthophosphate (R00582, EC 3.1.3.3). Catalysed by phosphoserine phosphatase: serB2 (D7316_05408).
* O-Phospho-L-serine <=> 3-Phosphonooxypyruvate. O-Phospho-L-serine + 2-Oxoglutarate <=> 3-Phosphonooxypyruvate + L-Glutamate (R04173, EC 2.6.1.52). Catalysed by phosphoserine aminotransferase: serC (D7316_01965).
* L-Serine <=> L-Cysteine. L-Serine + Hydrogen sulfide <=> L-Cysteine + H2O (R00891, EC 4.2.1.22). Catalysed by cystathionine beta-synthase: cbs (D7316_01615), cysK (D7316_02853).
* L-Serine <=> L-Cystathionine. L-Serine + L-Homocysteine <=> L-Cystathionine + H2O (R01290, EC 4.2.1.22). Catalysed by cystathionine beta-synthase: cbs, cysK.
* L-Cystathionine <=> L-Homocysteine. L-Cystathionine + H2O <=> L-Homocysteine + Ammonia + Pyruvate (R01286, EC 4.4.1.13). Catalysed by cysteine-S-conjugate beta-lyase: D7316_03563.
* L-Homocysteine <=> L-Methionine. 5-Methyltetrahydrofolate + L-Homocysteine <=> Tetrahydrofolate + L-Methionine (R00946, EC 2.1.1.13). Catalysed by 5-methyltetrahydrofolate--homocysteine methyltransferase: metH (D7316_00986).
* 2-(2'-Methylthio)ethylmalic acid <=> 3-(2'-Methylthio)ethylmalic acid (R08620, EC 4.2.1.170). Catalysed by 3-isopropylmalate/(R)-2-methylmalate dehydratase large subunit: leuC.
* 2-Oxo-5-methylthiopentanoic acid <=> Homomethionine. 2-Oxo-5-methylthiopentanoic acid + L-Amino acid <=> Homomethionine + 2-Oxo acid (R08622, EC 2.6.1.-). Catalysed by branched-chain amino acid aminotransferase: ilvE.
* L-Homocysteine <=> L-Methionine. 5-Methyltetrahydropteroyltri-L-glutamate + L-Homocysteine <=> Tetrahydropteroyltri-L-glutamate + L-Methionine (R04405, EC 2.1.1.14). Catalysed by 5-methyltetrahydropteroyltriglutamate--homocysteine methyltransferase: metE (D7316_01445).
* D-Glycerate <=> 2-Phospho-D-glycerate. D-Glycerate + ATP <=> 2-Phospho-D-glycerate + ADP (R08572, EC 2.7.1.165). Catalysed by glycerate 2-kinase: garK (D7316_00222).
* 2-Phospho-D-glycerate <=> Phosphoenolpyruvate. 2-Phospho-D-glycerate <=> Phosphoenolpyruvate + H2O (R00658, EC 4.2.1.11). Catalysed by enolase 1/2/3: eno_1 (D7316_01683), eno_2 (D7316_02831).
* 2-Phospho-D-glycerate <=> 3-Phospho-D-glycerate (R01518, EC 5.4.2.11). Catalysed by 2,3-bisphosphoglycerate-dependent phosphoglycerate mutase: gpmA_1 (D7316_04580).
* Ammonia <=> L-Glutamine. L-Glutamine + H2O <=> L-Glutamate + Ammonia (R00256, EC 3.5.1.2, 6.3.5.5). Catalysed by glutaminase: glsA1 (D7316_00455); carbamoyl-phosphate synthase large subunit: carB; carbamoyl-phosphate synthase small subunit: carA; phosphoribosylformylglycinamidine synthase subunit PurQ / glutaminase: purQ (D7316_02661).
* L-Proline <=> (S)-1-Pyrroline-5-carboxylate. L-Proline + NAD+ <=> (S)-1-Pyrroline-5-carboxylate + NADH + H+ (R01248, EC 1.5.1.2). Catalysed by pyrroline-5-carboxylate reductase: proC_2 (D7316_04589).
* L-Proline <=> (S)-1-Pyrroline-5-carboxylate. L-Proline + NADP+ <=> (S)-1-Pyrroline-5-carboxylate + NADPH + H+ (R01251, EC 1.5.1.2). Catalysed by pyrroline-5-carboxylate reductase: proC_2.
* L-Proline <=> (S)-1-Pyrroline-5-carboxylate. L-Proline + Quinone <=> (S)-1-Pyrroline-5-carboxylate + Hydroquinone (R01253, EC 1.5.5.2). Catalysed by proline dehydrogenase: putB (D7316_01910).
* ATP + Glycerol <=> ADP + sn-Glycerol 3-phosphate (R00847, EC 2.7.1.30). Catalysed by glycerol kinase: glpK (D7316_01467).
* Links sn-Glycerol 3-phosphate and Glycerol. sn-Glycerol 3-phosphate + H2O <=> Glycerol + Orthophosphate (R00841, EC 3.1.3.21). Catalysed by glycerol-1-phosphatase: D7316_01316.
* Links 1-Acylglycerol and Glycerol. 1-Acylglycerol + H2O <=> Glycerol + Fatty acid (R01351, EC 3.1.1.23). Catalysed by acylglycerol lipase: D7316_01659.
* Links D-Glyceraldehyde and D-Glycerate. D-Glyceraldehyde + NAD+ + H2O <=> D-Glycerate + NADH + H+ (R01752, EC 1.2.1.3). Catalysed by aldehyde dehydrogenase (NAD+): ald_2, ald_3, puuC_1, aldA, ald_4, geoB_1, betB_3, ald_5, geoB_2, ald_6, alkH, geoB_3, geoB_4, geoB_5, D7316_04868.
* Phosphatidate <=> CDP-diacylglycerol. CDP-diacylglycerol + H2O <=> CMP + Phosphatidate (R01797, EC 3.6.1.26). Catalysed by CDP-diacylglycerol pyrophosphatase: cdh_1 (D7316_04903), cdh_2 (D7316_04904).
* CDP-diacylglycerol <=> Phosphatidylserine. CDP-diacylglycerol + L-Serine <=> CMP + Phosphatidylserine (R01800, EC 2.7.8.8). Catalysed by CDP-diacylglycerol---serine O-phosphatidyltransferase: D7316_02795.
* Phosphatidylserine <=> Phosphatidylethanolamine. Phosphatidylserine <=> Phosphatidylethanolamine + CO2 (R02055, EC 4.1.1.65). Catalysed by phosphatidylserine decarboxylase: psd (D7316_02794).
* Phosphatidate <=> CDP-diacylglycerol. CTP + Phosphatidate <=> Diphosphate + CDP-diacylglycerol (R01799, EC 2.7.7.41). Catalysed by phosphatidate cytidylyltransferase: cdsA (D7316_00630).
* Phosphatidate <=> 1-Acyl-sn-glycerol 3-phosphate. Phosphatidate + CoA <=> 1-Acyl-sn-glycerol 3-phosphate + Acyl-CoA (R02241, EC 2.3.1.51). Catalysed by 1-acyl-sn-glycerol-3-phosphate acyltransferase: D7316_00249.
* Phosphatidylcholine <=> 1,2-Diacyl-sn-glycerol. Phosphatidylcholine + H2O <=> 1,2-Diacyl-sn-glycerol + Choline phosphate (R01312, EC 3.1.4.3). Catalysed by phospholipase C: plcA (D7316_01625).
* 1,2-Diacyl-sn-glycerol <=> Phosphatidate. ATP + 1,2-Diacyl-sn-glycerol <=> ADP + Phosphatidate (R02240, EC 2.7.1.107). Catalysed by diacylglycerol kinase (ATP): dagK_1 (D7316_03612).
* Links Triacylglycerol and 1,2-Diacyl-sn-glycerol. Triacylglycerol + CoA <=> 1,2-Diacyl-sn-glycerol + Acyl-CoA (R02251, EC 2.3.1.20). Catalysed by wax synthase / diacylglycerol O-acyltransferase: D7316_02293, D7316_04127, D7316_04190, tgs3 (D7316_05072); diacylglycerol O-acyltransferase / trehalose O-mycolyltransferase / mycolyltransferase Ag85: fbpA_3 (D7316_01430), fbpA_4 (D7316_01658), fbpC_1 (D7316_03053), fbpB_1 (D7316_03353), fbpB_2 (D7316_03360), fbpA_6 (D7316_03457), fbpC_2 (D7316_03458), fbpA_7 (D7316_03539), fbpC_3 (D7316_04712), fbpB_3 (D7316_04906), fbpA_8 (D7316_04985), fbpB_4 (D7316_05278).
* Phosphatidylethanolamine <=> 1,2-Diacyl-sn-glycerol. Phosphatidylethanolamine + H2O <=> 1,2-Diacyl-sn-glycerol + Ethanolamine phosphate (R02052, EC 3.1.4.3). Catalysed by phospholipase C: plcA.
* ADP <=> ATP. ATP + NDP <=> ADP + Nucleoside triphosphate (R00331, EC 2.7.4.6). Catalysed by nucleoside-diphosphate kinase: ndkA (D7316_00570).
* L-Ornithine <=> L-Glutamate 5-semialdehyde. L-Ornithine + 2-Oxoglutarate <=> L-Glutamate 5-semialdehyde + L-Glutamate (R00667, EC 2.6.1.13). Catalysed by ornithine--oxo-acid transaminase: rocD (D7316_01594).
* L-Glutamate 5-semialdehyde <=> L-Glutamyl 5-phosphate. L-Glutamate 5-semialdehyde + Orthophosphate + NADP+ <=> L-Glutamyl 5-phosphate + NADPH + H+ (R03313, EC 1.2.1.41). Catalysed by glutamate-5-semialdehyde dehydrogenase: proA (D7316_00075).
* N-Acetyl-L-glutamate 5-semialdehyde <=> N-Acetyl-L-glutamate 5-phosphate. N-Acetyl-L-glutamate 5-semialdehyde + Orthophosphate + NADP+ <=> N-Acetyl-L-glutamate 5-phosphate + NADPH + H+ (R03443, EC 1.2.1.38). Catalysed by N-acetyl-gamma-glutamyl-phosphate reductase: argC (D7316_00436).
* N-Methylputrescine <=> 1-Methylpyrrolinium. N-Methylputrescine + Oxygen + H+ <=> 1-Methylpyrrolinium + Hydrogen peroxide + Ammonia (R04027, EC 1.4.3.21). Catalysed by primary-amine oxidase: maoII.
* S-Adenosylmethioninamine + Putrescine <=> Spermidine. S-Adenosylmethioninamine + Putrescine <=> 5'-Methylthioadenosine + Spermidine (R01920, EC 2.5.1.16). Catalysed by spermidine synthase: speE_2 (D7316_02771).
* sn-Glycerol 3-phosphate <=> Glycerone phosphate. sn-Glycerol 3-phosphate + NAD+ <=> Glycerone phosphate + NADH + H+ (R00842, EC 1.1.1.94). Catalysed by glycerol-3-phosphate dehydrogenase (NAD(P)+): gpsA (D7316_00063).
* sn-Glycerol 3-phosphate <=> Glycerone phosphate. sn-Glycerol 3-phosphate + NADP+ <=> Glycerone phosphate + NADPH + H+ (R00844, EC 1.1.1.94). Catalysed by glycerol-3-phosphate dehydrogenase (NAD(P)+): gpsA.
* sn-Glycerol 3-phosphate <=> Glycerone phosphate. sn-Glycerol 3-phosphate + FAD <=> Glycerone phosphate + FADH2 (R00848, EC 1.1.5.3). Catalysed by glycerol-3-phosphate dehydrogenase: glpD2 (D7316_01466), glpD1 (D7316_03610).

This pathway is Biosynthesis of secondary metabolites - Gordonia insulae.
KEGG pathway gom01110
